Lysine metabolism in Capnocytophaga sp oral taxon 412 str F0487
Subsystem of AGORA2 Capnocytophaga sp oral taxon 412 str F0487, a genome-scale metabolic model of Capnocytophaga sp oral taxon 412 str F0487, version 2.01. It holds 4 reactions and 3 genes.

reaction | equation | compartment | EC | gene rule | PMID
diaminopimelate epimerase | LL-2,6-Diaminoheptanedioate <=> meso-2,6-Diaminoheptanedioate | cytosol | 5.1.1.7 | HMPREF1321_RS06810 | -
diaminopimelate decarboxylase | meso-2,6-Diaminoheptanedioate + H+ => CO2 + L-lysine | cytosol | 4.1.1.20 | HMPREF1321_RS03120 | -
L-2-Amino-6-oxopimelate conversion to 2,3,4,5-Tetrahydrodipicolinate (spontaneous) | L-2-Amino-6-oxopimelate => H2O + H+ + 2,3,4,5-Tetrahydrodipicolinate | cytosol | - | - | -
tetrahydrodipicolinate succinylase | H2O + Succinyl-CoA + 2,3,4,5-Tetrahydrodipicolinate => CoA + N-Succinyl-2-L-amino-6-oxoheptanedioate | cytosol | 2.3.1.117 | HMPREF1321_RS10515 | -

Genes: HMPREF1321_RS03120, HMPREF1321_RS06810, HMPREF1321_RS10515